pyrimidine deoxyribonucleosides degradation in Thomasclavelia ramosa DSM 1402
Subsystem of Generated by homology with MetaCyc database (JunGeng/Microbiota-D3), a genome-scale metabolic model of Thomasclavelia ramosa DSM 1402. It holds 3 reactions and 2 genes.

reaction | equation | compartment | EC | gene rule | PMID
CYTIDEAM-RXN: 2'-deoxycytidine deaminase | 2'-deoxycytidine + H+ + H2O -> ammonium + 2'-deoxyuridine | system | 3.5.4.5 | cdd | -
URA-PHOSPH-RXN: uracil phosphorylase;2'-deoxyuridine phosphorylase | 2'-deoxyuridine + phosphate <-> 2-deoxy-alpha-D-ribose 1-phosphate + uracil | system | 2.4.2.3, 2.4.2.2 | WP_003536432.1 | -
THYM-PHOSPH-RXN: thymidine phosphorylase | phosphate + thymidine <-> 2-deoxy-alpha-D-ribose 1-phosphate + thymine | system | 2.4.2.2, 2.4.2.4 | WP_003536432.1 | -

Genes: cdd, WP_003536432.1